BiGGr 544404_4: Glutamate metabolism
Organism: Escherichia coli O157:H7 str. TW14359 (genome 544404.4)
4 reactions and 6 genes.
The model file names no subsystems; reactions are grouped by the subsystem or pathway that their identifiers have in BiGG, VMH, KEGG or MetaCyc, so a group may be only a fragment of its pathway.

reaction | equation | compartment | EC | gene rule | PMID
glutaminase | L-glutamine + H2O -> L-glutamate(1-) + ammonium | periplasm | 1.4.1.13, 1.4.7.1, 3.5.1.2 | HGFPPMCE_03938 | -
Glutamate Decarboxylase | L-glutamate(1-) + hydron -> gamma-aminobutyric acid + CO2 | cytosol | 4.1.1.15 | HGFPPMCE_04510 or HGFPPMCE_01961 | -
glutamate synthase (NADPH) | 2-oxoglutarate(2-) + L-glutamine + hydron + NADPH(4-) -> 2 L-glutamate(1-) + NADP(3-) | cytosol | 1.4.1.13 | HGFPPMCE_04189 and HGFPPMCE_04188 | -
glutamine synthetase | ATP(4-) + L-glutamate(1-) + ammonium -> ADP(3-) + L-glutamine + hydron + phosphate | cytosol | 6.3.1.2 | HGFPPMCE_04921 | -